AGORA2 Campylobacter jejuni subsp jejuni 55037, a genome-scale metabolic model of Campylobacter jejuni subsp jejuni 55037: subsystems with one or two reactions

Benzoate degradation
1. 4-oxalocrotonate tautomerase, EC 5.3.2.6
   2-Hydroxymuconate <=> 4-Oxalocrotonate  (cytosol)
   Genes: CJE12_RS01640
2. 4-carboxymuconolactone decarboxylase, EC 4.1.1.44
   2-Carboxy-2,5-dihydro-5-oxofuran-2-acetate + H+ => 5-Oxo-4,5-dihydrofuran-2-acetate + CO2  (cytosol)
   Genes: CJE12_RS04160 or WP_002854779.1

Butanoate metabolism
1. 2-hydroxyglutarate dehydrogenase, EC 1.1.99.2
   2-Oxoglutarate + H+ + NADH <=> 2-hydroxyglutarate + NAD+  (cytosol)
   Genes: WP_002865920.1

Aminobenzoate degradation
1. 4 hydroxybenzoate carboxy lyase phenol forming
   4-hydroxybenzoate + H+ <=> CO2 + Phenol  (cytosol)
   Genes: CJE12_RS04630 or WP_002866944.1 or WP_002866132.1
2. Acylamide aminohydrolase, EC 3.5.1.4
   Benzamide + H2O => benzoate + Ammonium  (cytosol)
   Genes: CJE12_RS01205

Plant polysaccharide degradation
1. UDP-apiose:apigenin 7-O-beta-D-glucoside 2-O-beta-D-apiofuranosyltransferase
   Apigenin 7-O-beta-D-glucoside + UDP-apiose <=> Apigenin 7-O-[beta-D-apiosyl-(1->2)-beta-D-glucoside] + H+ + UDP  (cytosol)
   Genes: CJE12_RS07360

Steroid metabolism
1. Acetyl-CoA:cortisol O-acetyltransferase
   Acetyl-CoA + cortisol <=> CoA + Hydrocortisone acetate  (cytosol)
   Genes: WP_002866897.1

Fatty acid oxidation
1. Acetyl Coenzyme A Acp Transacylase, EC 2.3.1.38
   acyl carrier protein + Acetyl-CoA <=> Acetyl-ACP + CoA  (cytosol)
   Genes: CJE12_RS06655 and (CJE12_RS07135 or CJE12_RS07935)
2. Palmitoyl-CoA:retinol O-acyltransferase
   O2 + Palmitoyl-CoA (n-C16:0CoA) + All-trans-Retinol => Retinyl Palmitate + CoA + H2O  (cytosol)
   Genes: CJE12_RS06365 or WP_002876959.1

Nucleotide salvage pathway
1. Adenine Phosphoribosyltransferase, EC 2.4.2.7, 2.4.2.8
   Adenine + 5-Phospho-alpha-D-ribose 1-diphosphate => AMP + Diphosphate  (cytosol)
   Genes: WP_002865899.1 or CJE12_RS04985
2. uracil phosphoribosyltransferase, EC 2.4.2.9
   5-Phospho-alpha-D-ribose 1-diphosphate + uracil => Diphosphate + UMP  (cytosol)
   Genes: unknown gene and (WP_002831283.1 or CJE12_RS07860)

Transport, extracellular
1. Benzamide diffusion extracellular to periplasm
   Benzamide [extracellular space] <=> Benzamide [periplasm]

C5-branched dibasic acid metabolism
1. (3S)-citryl-CoA oxaloacetate-lyase (acetyl-CoA-forming)
   (3S)-Citryl-CoA <=> Acetyl-CoA + H+ + Oxaloacetate  (cytosol)
   Genes: CJE12_RS04555 or WP_002892348.1

Toluene degradation
1. 4-Carboxymethyl-4-methylbut-2-en-1,4-olide methylmutase
   4-Methylmuconolactone <=> 3-Methylmuconolactone  (cytosol)
   Genes: WP_002866547.1

Squalene and cholesterol synthesis
1. Diphosphomevalonate Decarboxylase, Cytosol
   (R)-5-Diphosphomevalonate + ATP => ADP + CO2 + Isopentenyl diphosphate + phosphate  (cytosol)
   Genes: WP_002876790.1
2. (2E,6E)-farnesyl-diphosphate diphosphate-lyase(alpha-farnesene-forming)
   Farnesyl diphosphate <=> alpha-Farnesene + Diphosphate  (cytosol)
   Genes: CJE12_RS01505 or WP_002870201.1

Ascorbate and aldarate metabolism
1. galactarate dehydratase, EC 4.2.1.42
   D-Galactarate => 5-Dehydro-4-deoxy-D-glucarate + H2O  (cytosol)
   Genes: CJE12_RS05685 or WP_002877052.1

Bile acid metabolism
1. Glycodeoxycholate hydrolysis by bile salt hydrolase (EC 3.5.1.24), periplasmatic
   Glycodeoxycholic Acid + H2O => deoxycholic acid + Glycine + H+  (periplasm)
2. Taurodeoxycholate hydrolysis by bile salt hydrolase (EC 3.5.1.24), periplasmatic
   H2O + Taurodeoxycholic acid => deoxycholic acid + Taurine  (periplasm)

tRNA Charging
1. glutamyl-tRNA reductase, EC 1.2.1.70
   L-Glutamyl-tRNA(Glu) + H+ + NADPH => L-Glutamate 1-semialdehyde + NADP+ + tRNA (Glu)  (cytosol)
   Genes: CJE12_RS02635 or WP_002877631.1
2. Glutamyl-tRNA synthetase, EC 6.1.1.17
   ATP + L-glutamate + tRNA (Glu) => AMP + L-Glutamyl-tRNA(Glu) + Diphosphate  (cytosol)
   Genes: CJE12_RS07870

Geraniol degradation
1. geranoyl-CoA:carbon-dioxide ligase (ADP-forming)
   ATP + cis-Geranyl-CoA + Bicarbonate <=> ADP + H+ + Isohexenyl-glutaconyl-CoA + phosphate  (cytosol)
   Genes: CJE12_RS05780
2. geranial:NAD+ oxidoreductase
   H2O + NAD+ + trans-Citral <=> Geranic acid + 2 H+ + NADH  (cytosol)
   Genes: WP_002866058.1 or CJE12_RS02305

Taurine and hypotaurine metabolism
1. 3-Sulfoalanine Carboxy-Lyase, EC 4.1.1.15, 4.1.1.29
   L-cysteate(1-) + H+ => CO2 + Taurine  (cytosol)
   Genes: WP_032603137.1 or CJE12_RS04405
2. L-arginine:taurine amidinotransferase
   L-arginine + Taurine <=> Ornithine + Taurocyamine  (cytosol)
   Genes: WP_002877809.1 or CJE12_RS01690

Histone phosphorylation
1. [Protein]-L-serine epimerase
   Protein serine <=> [Protein]-D-serine  (cytosol)
   Genes: WP_002826386.1 or CJE12_RS01415
2. ATP:protein-L-histidine N(pi)-phosphotransferase
   ATP + Protein histidine => ADP + H+ + Protein N-pros-phosphohistidine  (cytosol)
   Genes: WP_002876956.1 or CJE12_RS06370

Limonene and pinene degradation
1. cis-2-Methyl-5-isopropylhexa-2,5-dienal dehydrogenase
   cis-2-Methyl-5-isopropylhexa-2,5-dienal + H2O + NAD+ <=> cis-2-Methyl-5-isopropylhexa-2,5-dienoic acid + 2 H+ + NADH  (cytosol)
   Genes: WP_002866058.1 or CJE12_RS02305
2. trans-2-Methyl-5-isopropylhexa-2,5-dienal dehydrogenase
   H2O + NAD+ + trans-2-Methyl-5-isopropylhexa-2,5-dienal <=> 2 H+ + NADH + trans-2-Methyl-5-isopropylhexa-2,5-dienoic acid  (cytosol)
   Genes: CJE12_RS02305 or WP_002866058.1

Naphthalene degradation
1. Spore photoproduct lyase (EC 4.1.99.-)
   2-Methylnaphthalene + Fumarate => Naphthyl-2-methyl-succinic acid  (cytosol)
   Genes: WP_002852104.1

Cyanoamino acid metabolism
1. (Z)-phenylacetaldehyde-oxime hydro-lyase
   (Z)-Phenylacetaldehyde oxime <=> Benzyl cyanide + H2O  (cytosol)
   Genes: WP_002865911.1 or CJE12_RS03780

Oxidative phosphorylation
1. Inorganic Diphosphatase, EC 3.6.1.1
   H2O + Diphosphate => H+ + 2 phosphate  (cytosol)
   Genes: WP_002855031.1 or CJE12_RS08030

Carbon fixation in photosynthetic organisms
1. Sedoheptulose 1,7-bisphosphate 1-phosphohydrolase
   H2O + Sedoheptulose 1,7-bisphosphate => phosphate + Sedoheptulose 7-phosphate  (cytosol)
   Genes: CJE12_RS01780

Starch and sucrose metabolism
1. Sucrose:sucrose 1F-beta-D-fructosyltransferase
   2 Sucrose <=> 1F-beta-D-Fructosylsucrose + D-glucose  (cytosol)
   Genes: WP_002866713.1 or WP_002876817.1 or CJE12_RS07500

Isoquinoline alkaloid biosynthesis
1. S-Adenosyl-L-methionine:unsaturated-phospholipid methyltransferase
   S-Adenosyl-L-methionine + Phospholipid olefinic fatty acid <=> S-Adenosyl-L-homocysteine + H+ + Phospholipid methylene fatty acid  (cytosol)
   Genes: CJE12_RS07155

Selenoamino acid metabolism
1. Selenophosphate Synthase, EC 2.7.9.3
   ATP + H2O + Selenide => AMP + phosphate + Selenophosphate  (cytosol)
   Genes: CJE12_RS03185

Bile acid synthesis
1. Alcohol Dehydrogenase Bile Acid Biosynthesis
   NAD+ + 5beta-cholestane-3alpha,7alpha,26-triol <=> H+ + NADH + 3alpha,7alpha-dihydroxy-5beta-cholestan-26-al  (cytosol)
   Genes: CJE12_RS04130 or WP_002878272.1